GCA_003697165.2 (dienerlab/2026_strain_course): S-(6-hydroxy-4-methylhexan-4-yl)-L-cysteinylglycine degradation
Organism: an organism or community that the file does not name
7 reactions and 8 genes.

1. L-Cysteine hydrogen-sulfide-lyase (deaminating; pyruvate-forming) (rxn00566_c0), EC 4.4.1.1, 4.4.1.28
   H2O + L-Cysteine → H+ + Pyruvate + NH3 + H2S  (cytosol)
   Genes: CP033092_2_1382 or CP033092_2_1388 or CP033092_2_2262 or CP033092_2_4349 or CP033092_2_4582 or CP033092_2_596 or CP033092_2_965
   KEGG R00782; MetaNetX MNXR96994

2. L-Cystine L-Cysteine-lyase (deaminating) (rxn01735_c0), EC 4.4.1.1, 4.4.1.28
   H2O + L-Cystine ⇌ Pyruvate + NH3 + Thiocysteine  (cytosol)
   Genes: CP033092_2_1382 or CP033092_2_1388 or CP033092_2_2262 or CP033092_2_4349 or CP033092_2_4582 or CP033092_2_596 or CP033092_2_965
   KEGG R02408; MetaNetX MNXR96943

3. Cystathionine L-homocysteine-lyase (deaminating) (rxn00950_c0), EC 4.4.1.13
   H2O + Cystathionine → Pyruvate + NH3 + Homocysteine  (cytosol)
   Genes: CP033092_2_2262 or CP033092_2_4349 or CP033092_2_705 or CP033092_2_965

4. Selenocystathionine L-homocysteine-lyase (deaminating) (rxn03379_c0), EC 4.4.1.13
   H2O + Selenocystathionine → Pyruvate + NH3 + Selenohomocysteine  (cytosol)
   Genes: CP033092_2_2262 or CP033092_2_4349 or CP033092_2_705 or CP033092_2_965
   KEGG R04941; MetaNetX MNXR104316

5. S-Alkyl-L-cysteine alkylthiol-lyase (deaminating) (rxn06282_c0), EC 4.4.1.13
   H2O + H+ + S-Alkyl-L-cysteine → Pyruvate + NH3 + Alkyl thiol  (cytosol)
   Genes: CP033092_2_2262 or CP033092_2_4349 or CP033092_2_705 or CP033092_2_965
   KEGG R02953; MetaNetX MNXR107849

6. RS-CH2-CH(NH3+)COO- thiol-lyase (deaminating) (rxn06404_c0), EC 4.4.1.13
   H2O + H+ + S-Aryl-L-cysteine → Pyruvate + NH3 + RSH  (cytosol)
   Genes: CP033092_2_2262 or CP033092_2_4349 or CP033092_2_705 or CP033092_2_965
   KEGG R03528; MetaNetX MNXR108231

7. L-cystathionine L-homocysteine-lyase (deaminating; pyruvate-forming) (rxn15166_c0), EC 4.4.1.13
   H2O + (2R)-2-azaniumyl-4-{[(2R)-2-azaniumyl-2-carboxylatoethyl]sulfanyl}butanoate → Pyruvate + NH3 + Homocysteine  (cytosol)
   Genes: CP033092_2_2262 or CP033092_2_4349 or CP033092_2_705 or CP033092_2_965